One subsystem of acIII-FNE-F8 (celawson87/reverseEcology), a genome-scale metabolic model of an organism or community that the file does not name: 3 reactions and 2 genes.
The model file names no subsystems; reactions are grouped by the subsystem or pathway that their identifiers have in BiGG, VMH, KEGG or MetaCyc, so a group may be only a fragment of its pathway.

reaction | equation | compartment | EC | gene rule | PMID
5,10-methylenetetrahydrofolate:NADP+ oxidoreductase | NADP + 5-10-Methylenetetrahydrofolate <=> NADPH + 5-10-Methenyltetrahydrofolate | cytosol | 1.5.1.5 | acIII-FNE-F8_CDS_2729 and acIII-FNE-F8_CDS_2729 | -
5,10-Methenyltetrahydrofolate 5-hydrolase(decyclizing) | H2O + 5-10-Methenyltetrahydrofolate <=> H+ + 10-Formyltetrahydrofolate | cytosol | 3.5.4.9 | acIII-FNE-F8_CDS_2729 and acIII-FNE-F8_CDS_2729 | -
5-Formyltetrahydrofolate cyclo-ligase (ADP-forming) | ATP + 5-Formyltetrahydrofolate => ADP + Phosphate + 5-10-Methenyltetrahydrofolate | cytosol | 6.3.3.2 | acIII-FNE-F8_CDS_2589 | -

Subsystem: One carbon pool by folate